# Cardiolipin Biosynthesis CL(14:0/a-17:0/a-17:0/a-17:0) (PW204502)

Organism: Homo sapiens
Category: Metabolic

## Summary
Cardiolipin (CL) is an important component of the inner mitochondrial membrane where it constitutes about 20% of the total lipid composition. It is essential for the optimal function of numerous enzymes that are involved in mitochondrial energy metabolism (Wikipedia). Cardiolipin biosynthesis occurs mainly in the mitochondria, but there also exists an alternative synthesis route for CDP-diacylglycerol that takes place in the endoplasmic reticulum. This second route may supplement this pathway. All membrane-localized enzymes are coloured dark green in the image. First, dihydroxyacetone phosphate (or glycerone phosphate) from glycolysis is used by the cytosolic enzyme glycerol-3-phosphate dehydrogenase [NAD(+)] to synthesize sn-glycerol 3-phosphate. Second, the mitochondrial outer membrane enzyme glycerol-3-phosphate acyltransferase esterifies an acyl-group to the sn-1 position of sn-glycerol 3-phosphate to form 1-acyl-sn-glycerol 3-phosphate (lysophosphatidic acid or LPA). Third, the enzyme 1-acyl-sn-glycerol-3-phosphate acyltransferase converts LPA into phosphatidic acid (PA or 1,2-diacyl-sn-glycerol 3-phosphate) by esterifying an acyl-group to the sn-2 position of the glycerol backbone. PA is then transferred to the inner mitochondrial membrane to continue cardiolipin synthesis. Fourth, magnesium-dependent phosphatidate cytidylyltransferase catalyzes the conversion of PA into CDP-diacylglycerol. Fifth, CDP-diacylglycerol--glycerol-3-phosphate 3-phosphatidyltransferase synthesizes phosphatidylglycerophosphate (PGP). Sixth, phosphatidylglycerophosphatase and protein-tyrosine phosphatase dephosphorylates PGP to form phosphatidylglycerol (PG). Last, cardiolipin synthase catalyzes the synthesis of cardiolipin by transferring a phosphatidyl group from a second CDP-diacylglycerol to PG. It requires a divalent metal cation cofactor.

## Reactions among these elements
1. Dihydroxyacetone phosphate + NADH => Glycerol 3-phosphate + NAD; enzyme: Glycerol-3-phosphate dehydrogenase [NAD(+)], cytoplasmic (GPD1)
2. Tetradecanoyl-CoA  + Glycerol 3-phosphate => Coenzyme A + LysoPA(14:0/0:0); enzyme: Glycerol-3-phosphate acyltransferase (GPAM), glycerol-3-phosphate acyltransferase

## Proteins
Glycerol-3-phosphate dehydrogenase [NAD(+)], cytoplasmic (GPD1, P21695); 1-Acyl-sn-glycerol-3-phosphate acyltransferase epsilon (AGPAT5, Q9NUQ2); Phosphatidate cytidylyltransferase 2 (CDS2, O95674); CDP-diacylglycerol--glycerol-3-phosphate 3-phosphatidyltransferase, mitochondrial (PGS1, Q32NB8); Phosphatidylglycerophosphatase and protein-tyrosine phosphatase 1 (PTPMT1, Q8WUK0); Cardiolipin synthase (CRLS1, Q9UJA2); Glycerol-3-phosphate acyltransferase

## Genes in the diagram
GPAM

## Metabolites
Anteisoheptadecanoyl-CoA; CDP-DG(a-17:0/a-17:0); Coenzyme A; Cytidine monophosphate; Cytidine triphosphate; Dihydroxyacetone phosphate; Glycerol 3-phosphate; Hydrogen Ion; LysoPA(14:0/0:0); NAD; NADH; PG(16:0/16:0); Phosphate; Pyrophosphate; Tetradecanoyl-CoA ; Water

## References
PMID 16678169, PMID 21173190, PMID 22409430, PMID 18238778, PMID 16460752